output_orthofinder_from_HS (PaulineGHG/aucomana): mycolate biosynthesis
Organism: an organism or community that the file does not name
12 reactions and 6 genes.

1. trans-octadec-2-enoyl-[acyl-carrier-protein] reductase (RXN-9635)
   a (2E)-octadec-2-enoyl-[acp] + NADH + H+ => a stearoyl-[acp] + NAD+  (cytosol)
   Genes: c1759

2. trans tetradec-2-enoyl-[acp] reductase (RXN-9662)
   a (2E)-tetradec-2-enoyl-[acp] + NADH + H+ => a myristoyl-[acp] + NAD+  (cytosol)
   Genes: c1759

3. 3-oxo-palmitoyl-[acyl-carrier protein] synthase (RXN-9539)
   a myristoyl-[acp] + a malonyl-[acp] + H+ => a 3-oxohexadecanoyl-[acp] + CO2 + a soluble [acyl-carrier protein]  (cytosol)
   Genes: (c1365) or (c2869) or (c1360)

4. trans hexadecenoyl-[acp] reductase (RXN-9663)
   a (2E)-hexadec-2-enoyl-[acp] + NADH + H+ => a palmitoyl-[acp] + NAD+  (cytosol)
   Genes: c1759

5. 3-oxo-stearoyl-[acyl-carrier protein] synthase (RXN-9632)
   a palmitoyl-[acp] + a malonyl-[acp] + H+ => a 3-oxooctadecanoyl-[acp] + CO2 + a soluble [acyl-carrier protein]  (cytosol)
   Genes: (c1365) or (c2869) or (c1360)

6. trehalose-phosphatase (RXN1G-1435)
   6-O-α-mycolyl-trehalose 6-phosphate + H2O => α, α'-trehalose 6-α-mycolate + phosphate  (cytosol)
   Genes: c2311

7. trehalose-phosphatase (RXN1G-1436)
   6-O-cis-methoxy-mycolyl-trehalose 6-phosphate + H2O => trehalose-cis-methoxy-mono-mycolate + phosphate  (cytosol)
   Genes: c2311

8. trehalose-phosphatase (RXN1G-1437)
   6-O-trans-methoxy-mycolyl-trehalose 6-phosphate + H2O => trehalose-trans-methoxy-mono-mycolate + phosphate  (cytosol)
   Genes: c2311

9. trehalose-phosphatase (RXN1G-1438)
   6-O-cis-keto-mycolyl-trehalose 6-phosphate + H2O => trehalose-cis-keto-mono-mycolate + phosphate  (cytosol)
   Genes: c2311

10. trehalose-phosphatase (RXN1G-1439)
   6-O-trans-keto-mycolyl-trehalose 6-phosphate + H2O => trehalose-trans-keto-mono-mycolate + phosphate  (cytosol)
   Genes: c2311

11. cis-cyclopropane-Δ19-37-hydroxy-38-methyl-C57:1-[acp] synthase (RXN1G-2544)
   S-adenosyl-L-methionine + a cis-delta19-37-methoxy-38-methyl-C57:1-[acp] => a cis-methoxy-C59-meroacyl-[acp] + S-adenosyl-L-homocysteine + H+  (cytosol)
   Genes: c2055

12. cis-Δ21-39-hydroxy-40-methyl-C59:1-[acp] reductase (RXN1G-3641)
   S-adenosyl-L-methionine + a cis-delta21-39-oxo-40-methyl-C59:1-[acp] => a cis-keto-C60-meroacyl-[acp] + S-adenosyl-L-homocysteine + H+  (cytosol)
   Genes: c2055